One subsystem of Alcanivorax-pacificus (paromita98/RECONSTRUCTION-OF-GENOME-SCALE-METABOLIC-MODEL), a genome-scale metabolic model of Isoalcanivorax pacificus: 3 reactions.

reaction | equation | compartment | EC | gene rule | PMID
3-oxoadipate:NAD+ oxidoreductase | H+ + NADH + Maleylacetate => NAD + 3-Oxoadipate | cytosol | 1.3.1.32 | - | -
3-oxoadipate:NADP+ oxidoreductase | H+ + NADPH + Maleylacetate => NADP + 3-Oxoadipate | cytosol | 1.3.1.32 | - | -
maleylacetate reductase | H+ + NADH + 5-Methylmaleylacetate => NAD + 2-Methyl-3-oxoadipate | cytosol | 1.3.1.32 | - | -

Subsystem: 4-aminophenol degradation